Reactions with no subsystem in an organism or community that the file does not name (part 2 of 2)
Subsystem of GCF_964084875.1_Leuconostoc_carnosum_A1b-VegA_protein_gapfilled_noO2_appliedMedium (Shinzen31/models_gapfilled), a genome-scale metabolic model of an organism or community that the file does not name. It holds 211 reactions and 172 genes.

100. R04242_c
   3 THF-L-glutamate + 2 H+ ⇌ 3 Tetrahydrofolate + Poly-L-glutamate  (cytosol)

101. Decaprenyl diphosphate synthase
   7 Isopentenyldiphosphate + Farnesyldiphosphate ⇌ (E,E,E,E,E,E,E,Z,Z) Decaprenyl diphosphate + 7 PPi + 7 H+  (cytosol)

102. Maltodextrin glucosidase (dextrin)
   Dextrin + 5 H2O → 6 D-Glucose  (cytosol)
   Genes: WP_367370770.1 or WP_014974334.1 or WP_150280530.1

103. Maltodextrin glucosidase (maltotetraose)
   Maltotetraose + H2O ⇌ Amylotriose + D-Glucose  (cytosol)
   Genes: WP_367370770.1 or WP_014974334.1 or WP_150280530.1

104. Maltodextrin glucosidase (maltoheptaose)
   Maltoheptaose + H2O ⇌ Maltohexaose + D-Glucose  (cytosol)
   Genes: WP_367370770.1 or WP_014974334.1 or WP_150280530.1

105. Undecaprenyl-diphospho-N-acetylmuramoyl-(N-acetylglucosamine)-, EC 6.3.1.2
   Undecaprenyl-diphospho-N-acetylmuramoyl-(N-acetylglucosamine)-L-alanyl-D-glutamyl-L-lysyl-D-alanyl-D-alanine + ATP + NH3 → Undecaprenyl-diphospho-N-acetylmuramoyl-(N-acetylglucosamine)-L-alanyl-D-glutaminyl-L-lysyl-D-alanyl-D-alanine + ADP + Phosphate + H+  (cytosol)
   Genes: WP_014974137.1

106. polyphosphate kinase, EC 2.7.4.1
   ATP + Phosphate ⇌ ADP + PPi  (cytosol)
   Genes: WP_014973744.1

107. palmitoyl-lipoteichoic acid synthesis (n=24), linked, glucose substituted, EC 2.4.1.52
   Palmitoyllipoteichoic acid (n=24), linked, unsubstituted + 24 UDP-glucose ⇌ Palmitoyllipoteichoic acid (n=24), linked, glucose substituted + 24 UDP  (cytosol)
   Genes: WP_014973672.1

108. diacylglycerol kinase (n-C16:1), EC 2.7.1.107
   1,2-Diacyl-sn-glycerol dihexadec-9-enoyl + ATP → 1,2-dihexadec-9-enoyl-sn-glycerol 3-phosphate + ADP  (cytosol)
   Genes: WP_041773218.1

109. CDP-diacylglycerol synthetase (n-C16:1), EC 2.7.7.41
   CTP + 1,2-dihexadec-9-enoyl-sn-glycerol 3-phosphate → PPi + H+ + CDP-1,2-dihexadec-9-enoylglycerol  (cytosol)
   Genes: WP_014974497.1

110. Phosphatidylglycerol synthase (n-C16:1), EC 2.7.8.5
   CDP-1,2-dihexadec-9-enoylglycerol + Glycerol-3-phosphate ⇌ Phosphatidylglycerophosphate dihexadec-9-enoyl + CMP  (cytosol)
   Genes: WP_014974001.1

111. Glycerophosphodiester phosphodiesterase (Glycerophosphoserine), EC 3.1.4.46
   Glycerophosphoserine + H2O ⇌ L-Serine + H+ + Glycerol-3-phosphate  (cytosol)
   Genes: WP_150280701.1 or WP_150280490.1

112. L-Serine hydro-lyase (adding homocysteine), EC 4.2.1.22
   L-Serine + Homocysteine ⇌ H2O + Cystathionine  (cytosol)
   Genes: WP_150280484.1

113. Cystathionine L-homocysteine-lyase (deaminating), EC 4.4.1.8
   Cystathionine + H2O → NH3 + Pyruvate + Homocysteine  (cytosol)
   Genes: WP_014973803.1

114. Phosphatidylglycerol synthase (n-C14:0), EC 2.7.8.5
   CDP-1,2-ditetradecanoylglycerol + Glycerol-3-phosphate ⇌ Phosphatidylglycerophosphate ditetradecanoyl + CMP  (cytosol)
   Genes: WP_014974001.1

115. glycerol-3-phosphate acyltransferase (C16:0), EC 2.3.1.15
   2 H+ + Glycerol-3-phosphate + Palmitoyl-ACP → 1-hexadecanoyl-sn-glycerol 3-phosphate + ACP  (cytosol)
   Genes: WP_014974815.1 or WP_014974677.1

116. Phosphatidylglycerol synthase (n-C14:1), EC 2.7.8.5
   CDP-1,2-ditetradec-7-enoylglycerol + Glycerol-3-phosphate ⇌ Phosphatidylglycerophosphate ditetradec-7-enoyl + CMP  (cytosol)
   Genes: WP_014974001.1

117. Phosphatidylglycerol synthase (n-C12:0), EC 2.7.8.5
   CDP-1,2-didodecanoylglycerol + Glycerol-3-phosphate ⇌ Phosphatidylglycerophosphate didodecanoyl + CMP  (cytosol)
   Genes: WP_014974001.1

118. Phosphatidylglycerol synthase (n-C18:1), EC 2.7.8.5
   CDP-1,2-dioctadec-11-enoylglycerol + Glycerol-3-phosphate ⇌ Phosphatidylglycerophosphate dioctadec-11-enoyl + CMP  (cytosol)
   Genes: WP_014974001.1

119. isopentadecanoyl-CDPdiacylglycerol:sn-glycerol-3-phosphate 3-phosphatidyltransferase, EC 2.7.8.5
   CDP-1,2-diisopentadecanoylglycerol + Glycerol-3-phosphate ⇌ Diisopentadecanoylphosphatidylglycerophosphate + CMP  (cytosol)
   Genes: WP_014974001.1

120. isoheptadecanoyl-CDPdiacylglycerol:sn-glycerol-3-phosphate 3-phosphatidyltransferase, EC 2.7.8.5
   CDP-1,2-diisoheptadecanoylglycerol + Glycerol-3-phosphate ⇌ Diisoheptadecanoylphosphatidylglycerophosphate + CMP  (cytosol)
   Genes: WP_014974001.1

121. anteisoheptadecanoyl-CDPdiacylglycerol:sn-glycerol-3-phosphate 3-phosphatidyltransferase, EC 2.7.8.5
   Glycerol-3-phosphate + CDP-1,2-dianteisoheptadecanoylglycerol ⇌ Dianteisoheptadecanoylphosphatidylglycerophosphate + CMP  (cytosol)
   Genes: WP_014974001.1

122. anteisopentadecanoyl-CDPdiacylglycerol:sn-glycerol-3-phosphate 3-phosphatidyltransferase, EC 2.7.8.5
   Glycerol-3-phosphate + CDP-1,2-dianteisopentadecanoylglycerol ⇌ Dianteisopentadecanoylphosphatidylglycerophosphate + CMP  (cytosol)
   Genes: WP_014974001.1

123. isohexadecanoyl-CDPdiacylglycerol:sn-glycerol-3-phosphate 3-phosphatidyltransferase, EC 2.7.8.5
   CDP-1,2-diisohexadecanoylglycerol + Glycerol-3-phosphate ⇌ Diisohexadecanoylphosphatidylglycerophosphate + CMP  (cytosol)
   Genes: WP_014974001.1

124. isotetradecanoyl-CDPdiacylglycerol:sn-glycerol-3-phosphate 3-phosphatidyltransferase, EC 2.7.8.5
   Glycerol-3-phosphate + CDP-1,2-diisotetradecanoylglycerol ⇌ Diisotetradecanoylphosphatidylglycerophosphate + CMP  (cytosol)
   Genes: WP_014974001.1

125. anteisopentadecanoyl-Diacylglycerol kinase, EC 2.7.1.107
   1,2-Dianteisopentadecanoyl-sn-glycerol + ATP ⇌ 1,2-dianteisopentadecanoyl-sn-glycerol 3-phosphate + ADP  (cytosol)
   Genes: WP_041773218.1

126. anteisopentadecanoyl-phosphatidate cytidylyltransferase, EC 2.7.7.41
   CTP + 1,2-dianteisopentadecanoyl-sn-glycerol 3-phosphate → CDP-1,2-dianteisopentadecanoylglycerol + PPi + H+  (cytosol)
   Genes: WP_014974497.1

127. lactate oxidation, EC 1.1.2.3
   L-Lactate + Ubiquinone-8 → Pyruvate + Ubiquinol-8  (cytosol)
   Genes: WP_150280870.1

128. (S)-2-Aceto-2-hydroxybutanoate pyruvate-lyase (carboxylating), EC 2.2.1.6
   2-Hydroxyethyl-ThPP + 2-Oxobutyrate ⇌ 2-Aceto-2-hydroxybutanoate + TPP  (cytosol)
   Genes: WP_150280858.1

129. Arbutin 6-phosphate glucohydrolase, EC 3.2.1.86
   Arbutin-6P + H2O ⇌ Quinol + D-glucose-6-phosphate  (cytosol)
   Genes: WP_014973972.1

130. trehalose 6-phosphate:phosphate b-D-glucosyltransferase, EC 2.4.1.216
   Phosphate + Trehalose 6-phosphate ⇌ D-glucose-6-phosphate + beta-D-Glucose 1-phosphate  (cytosol)
   Genes: WP_150280486.1

131. D-glucose-6-phosphate aldose-ketose-isomerase, EC 5.3.1.9
   D-glucose-6-phosphate ⇌ D-fructose-6-phosphate  (cytosol)
   Genes: WP_014974864.1

132. D-mannose-6-phosphate aldose-ketose-isomerase, EC 5.3.1.8
   D-mannose-6-phosphate ⇌ D-fructose-6-phosphate  (cytosol)
   Genes: WP_014973833.1

133. Hydrogen sulfide oxidation
   2 O2 + H2S → Sulfate + H+  (cytosol)

134. TECA4S
   30 UDP-N-acetyl-D-galactosamine + H2O + 30 UDP-glucose ⇌ tcam + 30 UDP + 30 H+ + 30 UMP  (cytosol)

135. minor teichoic acid synthesis (n=30)
   30 H2O + 30 UDP-glucose + 30 UDP-N-acetyl-D-galactosamine ⇌ 30 UDP + 60 H+ + 30 UMP + tcam  (cytosol)

136. DNA biosynthesis
   32.3 dTMP + 337.2 ATP + 17.7 dCMP + 32.3 dAMP + 17.7 dGMP ⇌ 100 DNA + 337.2 ADP + 337.2 Phosphate  (cytosol)

137. anhydrous-N-Acetylmuramyl-tripeptide amidase
   1,6-anhydrous-N-Acetylmuramyl-tripeptide + H2O ⇌ L-alanine-D-glutamate-meso-2,6-diaminoheptanedioate + 1,6-anhydrous-N-Acetylmuramate  (cytosol)
   Genes: WP_150280591.1

138. N-Acetyl-D-glucosamine(anhydrous)N-Acetylmuramyl-tripeptide amidase
   N-Acetyl-D-glucosamine(anhydrous)N-Acetylmuramyl-tripeptide + H2O ⇌ N-Acetyl-D-glucosamine(anhydrous)N-Acetylmuramic acid + L-alanine-D-glutamate-meso-2,6-diaminoheptanedioate  (cytosol)
   Genes: WP_150280591.1

139. N-Acetyl-D-glucosamine(anhydrous)N-Acetylmuramyl-tetrapeptide amidase
   N-Acetyl-D-glucosamine(anhydrous)N-Acetylmuramyl-tetrapeptide + H2O ⇌ L-alanine-D-glutamate-meso-2,6-diaminoheptanedioate-D-alanine + N-Acetyl-D-glucosamine(anhydrous)N-Acetylmuramic acid  (cytosol)
   Genes: WP_150280591.1

140. anhydrous-N-Acetylmuramyl-tetrapeptide amidase
   1,6-anhydrous-N-Acetylmuramyl-tetrapeptide + H2O ⇌ L-alanine-D-glutamate-meso-2,6-diaminoheptanedioate-D-alanine + 1,6-anhydrous-N-Acetylmuramate  (cytosol)
   Genes: WP_150280591.1

141. methionyl aminopeptidase
   gly-pro-L + H2O → Glycine + L-Proline  (cytosol)
   Genes: WP_014974193.1 or WP_014974113.1

142. isotetradecanoyl-Diacylglycerol kinase, EC 2.7.1.107
   1,2-Diisotetradecanoyl-sn-glycerol + ATP ⇌ 1,2-diisotetradecanoyl-sn-glycerol 3-phosphate + ADP  (cytosol)
   Genes: WP_041773218.1

143. isotetradecanoyl-phosphatidate cytidylyltransferase, EC 2.7.7.41
   CTP + 1,2-diisotetradecanoyl-sn-glycerol 3-phosphate → CDP-1,2-diisotetradecanoylglycerol + PPi + H+  (cytosol)
   Genes: WP_014974497.1

144. ADP Glucose Pyrophosphorylase, EC 2.7.7.27
   50 ATP + 50 Glucose-1-phosphate ⇌ Starch + 50 ADP + 50 PPi  (cytosol)

145. isoheptadecanoyl-Diacylglycerol kinase, EC 2.7.1.107
   1,2-Diisoheptadecanoyl-sn-glycerol + ATP ⇌ 1,2-diisoheptadecanoyl-sn-glycerol 3-phosphate + ADP  (cytosol)
   Genes: WP_041773218.1

146. isoheptadecanoyl-phosphatidate cytidylyltransferase, EC 2.7.7.41
   CTP + 1,2-diisoheptadecanoyl-sn-glycerol 3-phosphate → PPi + H+ + CDP-1,2-diisoheptadecanoylglycerol  (cytosol)
   Genes: WP_014974497.1

147. 6-methyl-3-hydroxy-octanoyl-ACP hydro-lyase, EC 4.2.1.0
   6-methyl-3-hydroxy-octanoyl-ACP ⇌ 6-methyl-trans-oct-2-enoyl-ACP + H2O  (cytosol)
   Genes: WP_014974809.1 or WP_014974818.1

148. myristoyl-lipoteichoic acid synthesis (n=24), linked, glucose substituted, EC 2.4.1.52
   Myristoyllipoteichoic acid (n=24), linked, unsubstituted + 24 UDP-glucose ⇌ Myristoyllipoteichoic acid (n=24), linked, glucose substituted + 24 UDP  (cytosol)
   Genes: WP_014973672.1

149. 3-Oxooctodecanoyl-ACP:malonyl-[acyl-carrier-protein] C-acyltransferase (decarboxylating), EC 2.3.1.0
   hexadecanoyl-acp + Malonyl-acyl-carrierprotein- → 3-Oxooctodecanoyl-ACP + CO2 + ACP  (cytosol)
   Genes: WP_150280782.1

150. 3-Hydroxyoctodecanoyl-ACP:NADP+ oxidoreductase, EC 1.1.1.0
   NADPH + H+ + 3-Oxooctodecanoyl-ACP ⇌ NADP + 3-Hydroxyoctodecanoyl-ACP  (cytosol)
   Genes: WP_150280783.1

151. trans-Octodec-2-enoyl-ACP hydro-lyase, EC 4.2.1.0
   3-Hydroxyoctodecanoyl-ACP ⇌ trans-Octodec-2-enoyl-ACP + H2O  (cytosol)
   Genes: WP_014974809.1 or WP_014974818.1

152. mycothiol:NAD(P)+ oxidoreductase, EC 1.8.1.15
   NADH + H+ → 2 NAD  (cytosol)

153. polyphosphate kinase, EC 2.7.4.1
   ATP + PPi + H+ ⇌ Triphosphate + ADP  (cytosol)
   Genes: WP_014973744.1

154. adenylate kinase (Inorganic triphosphate)
   AMP + Triphosphate ⇌ ADP + PPi  (cytosol)
   Genes: WP_014973708.1

155. diacylglycerol kinase (n-C14:0), EC 2.7.1.107
   1,2-Diacyl-sn-glycerol ditetradecanoyl + ATP → 1,2-ditetradecanoyl-sn-glycerol 3-phosphate + ADP  (cytosol)
   Genes: WP_041773218.1

156. CDP-diacylglycerol synthetase (n-C14:0), EC 2.7.7.41
   CTP + 1,2-ditetradecanoyl-sn-glycerol 3-phosphate → PPi + H+ + CDP-1,2-ditetradecanoylglycerol  (cytosol)
   Genes: WP_014974497.1

157. diacylglycerol kinase (n-C14:1), EC 2.7.1.107
   1,2-Diacyl-sn-glycerol ditetradec-7-enoyl + ATP → 1,2-ditetradec-7-enoyl-sn-glycerol 3-phosphate + ADP  (cytosol)
   Genes: WP_041773218.1

158. CDP-diacylglycerol synthetase (n-C14:1), EC 2.7.7.41
   CTP + 1,2-ditetradec-7-enoyl-sn-glycerol 3-phosphate → PPi + H+ + CDP-1,2-ditetradec-7-enoylglycerol  (cytosol)
   Genes: WP_014974497.1

159. DNA synthesis
   0.516638 dATP + 0.516638 dGTP + 0.516638 dCTP + 0.516638 TTP → DNA + 2.06655 PPi  (cytosol)
   Genes: WP_150280550.1 or (WP_150280497.1 and WP_014973539.1 and WP_014974956.1 and WP_150280509.1 and WP_150280765.1 and WP_014974451.1 and WP_150280929.1 and WP_014974444.1 and WP_150280655.1 and WP_014973918.1 and WP_367370662.1 and WP_150280524.1 and WP_150280928.1 and WP_014973966.1 and WP_367370672.1 and WP_014973762.1) or WP_150280433.1

160. 3-hydroxyacyl-[acyl-carrier-protein] dehydratase (n-C14:1), EC 4.2.1.61
   (R)-3-hydroxy-cis-myristol-7-eoyl-[acyl-carrier protein] ⇌ trans-3-cis-7-myristoleoyl-[acyl-carrier protein] + H2O  (cytosol)
   Genes: WP_014974809.1 or WP_014974818.1

161. mRNA synthesis
   0.524959 ATP + 0.647183 GTP + 0.398729 CTP + 0.430787 UTP → mRNA + 2.00166 PPi  (cytosol)
   Genes: (WP_014973737.1 or WP_014973736.1) and WP_014975074.1 and WP_014973965.1 and WP_014974278.1 and WP_014974936.1 and WP_135198006.1 and (WP_014973737.1 or WP_014973736.1) and WP_135197304.1 and WP_014974937.1

162. CDP-glycerol:poly(glycerophosphate) glycerophosphotransferase, EC 2.7.8.12
   N-Acetyl-beta-D-mannosaminyl-1,4-N-acetyl-D- glucosaminyldiphosphoundecaprenol + 45 CDPglycerol ⇌ 45 CMP + 45 H+ + Prenol-45n teichoic acid  (cytosol)

163. Poly(glycerol-phosphate) alpha-glucosyltransferase, EC 2.4.1.52
   45 UDP-glucose + Prenol-45n teichoic acid ⇌ Prenol-45n teichoic acid-glucose substituted + 45 UDP  (cytosol)
   Genes: WP_014973672.1

164. 7-methyl-3-hydroxy-octanoyl-ACP hydro-lyase, EC 4.2.1.0
   7-methyl-3-hydroxy-octanoyl-ACP ⇌ 7-methyl-trans-oct-2-enoyl-ACP + H2O  (cytosol)
   Genes: WP_014974809.1 or WP_014974818.1

165. Nucleic acid synthesis c
   0.246 ATP + 0.239 GTP + 0.259 CTP + 0.258 UTP + 0.254 dATP + 0.246 dGTP + 0.268 dCTP + 0.259 TTP ⇌ Nucleic_acids  (cytosol)

166. Dihydrolipoamide:NAD+ oxidoreductase, EC 1.8.1.4
   NAD + Dihydrolipoamide ⇌ NADH + H+ + Lipoamide  (cytosol)
   Genes: WP_150280711.1 or WP_013102131.1

167. murein D,D-endopeptidase (murein4px4px4p) (periplasm)
   three disacharide linked murein units (tetrapeptide crosslinked tetrapeptide (A2pm->D-ala) & tetrapeptide corsslinked tetrapeptide (A2pm->D-ala)) (middle of chain) + H2O ⇌ three disacharide linked murein units (tetrapeptide crosslinked tetrapeptide (A2pm->D-ala), one uncrosslinked tetrapaptide) (middle of chain)  (cytosol)
   Genes: WP_014974866.1 or WP_014973771.1

168. NAD kinase (dTTP), EC 2.7.1.23
   NAD + TTP → NADP + H+ + dTDP  (cytosol)
   Genes: WP_014974080.1

169. guanylate kinase (GMP:dATP)
   H+ + dATP + GMP ⇌ GDP + dADP  (cytosol)
   Genes: WP_014974709.1

170. isotetradecanoyl-lipoteichoic acid synthesis (n=24), linked, glucose substituted, EC 2.4.1.52
   24 UDP-glucose + Isotetradecanoyllipoteichoic acid (n=24), linked, unsubstituted ⇌ Isotetradecanoyllipoteichoic acid (n=24), linked, glucose substituted + 24 UDP  (cytosol)
   Genes: WP_014973672.1

171. (S,S)-Butane-2,3-diol:NAD+ oxidoreductase
   (S,S)-2,3-Butanediol + NAD ⇌ (S)-Acetoin + NADH + H+  (cytosol)
   Genes: WP_150280461.1

172. 5'-nucleotidase (dIMP), EC 3.1.3.5
   H2O + dIMP → Deoxyinosine + Phosphate  (cytosol)
   Genes: WP_150280747.1

173. isohexadecanoyl-lipoteichoic acid synthesis (n=24), linked, glucose substituted, EC 2.4.1.52
   Isohexadecanoyllipoteichoic acid (n=24), linked, unsubstituted + 24 UDP-glucose ⇌ Isohexadecanoyllipoteichoic acid (n=24), linked, glucose substituted + 24 UDP  (cytosol)
   Genes: WP_014973672.1

174. 12-methyl-3-hydroxy-tetra-decanoyl-ACP hydro-lyase, EC 4.2.1.0
   12-methyl-3-hydroxy-tetra-decanoyl-ACP ⇌ 12-methyl-trans-tetra-dec-2-enoyl-ACP + H2O  (cytosol)
   Genes: WP_014974809.1 or WP_014974818.1

175. pyruvate carboxy-lyase (acetaldehyde-forming), EC 4.1.1.1
   CO2 + Acetaldehyde → ADP + Pyruvate  (cytosol)

176. rxn04132
   H2O + 5-Hydroxyisourate → (R)-Allantoin + CO2 + H+  (cytosol)

177. isohexadecanoyl-Diacylglycerol kinase, EC 2.7.1.107
   1,2-Diisohexadecanoyl-sn-glycerol + ATP → 1,2-diisohexadecanoyl-sn-glycerol 3-phosphate + ADP  (cytosol)
   Genes: WP_041773218.1

178. isohexadecanoyl-phosphatidate cytidylyltransferase, EC 2.7.7.41
   CTP + 1,2-diisohexadecanoyl-sn-glycerol 3-phosphate → PPi + H+ + CDP-1,2-diisohexadecanoylglycerol  (cytosol)
   Genes: WP_014974497.1

179. 9-methyl-3-hydroxy-decanoyl-ACP hydro-lyase, EC 4.2.1.0
   9-methyl-3-hydroxy-decanoyl-ACP ⇌ 9-methyl-trans-dec-2-enoyl-ACP + H2O  (cytosol)
   Genes: WP_014974809.1 or WP_014974818.1

180. Isomaltose 6-alpha-D-glucanohydrolase, EC 3.2.1.10
   Brachiose + H2O → 2 D-Glucose  (cytosol)
   Genes: WP_367370770.1 or WP_014974334.1 or WP_150280530.1

181. NADH:hydrogen-peroxide oxidoreductase, EC 1.11.1.1
   NADH + H2O2 + H+ → 2 H2O + NAD  (cytosol)
   Genes: WP_150280733.1 or WP_150280705.1

182. RXN-13329
   Glyoxalate + NH3 → Iminoglycine + H2O  (cytosol)

183. ATP:D-fructose 6-phosphotransferase, EC 2.7.1.1, 2.7.1.4
   ATP + D-Fructose → ADP + H+ + D-fructose-6-phosphate  (cytosol)
   Genes: WP_135197727.1

184. enterobactin Fe(III) binding (spontaneous)
   Enterobactin + fe3 → Fe-enterochlin  (extracellular space)

185. anteisoheptadecanoyl-Diacylglycerol kinase, EC 2.7.1.107
   1,2-Dianteisoheptadecanoyl-sn-glycerol + ATP ⇌ ADP + 1,2-dianteisoheptadecanoyl-sn-glycerol 3-phosphate  (cytosol)
   Genes: WP_041773218.1

186. anteisoheptadecanoyl-phosphatidate cytidylyltransferase, EC 2.7.7.41
   1,2-dianteisoheptadecanoyl-sn-glycerol 3-phosphate + CTP → CDP-1,2-dianteisoheptadecanoylglycerol + PPi + H+  (cytosol)
   Genes: WP_014974497.1

187. O-Succinylbenzoyl-CoA 1,4-dihydroxy-2-naphthoate-lyase, EC 4.1.3.36
   Succinylbenzoyl-CoA → CoA + 1-4-Dihydroxy-2-naphthoate  (cytosol)
   Genes: WP_135197236.1

188. R05617_c
   37 1-4-Dihydroxy-2-naphthoate + 14 Farnesylfarnesylgeraniol ⇌ 27 CO2 + 14 PPi + 135 H+ + 47 2dmmq7  (cytosol)

189. 13-methyl-3-hydroxy-tetra-decanoyl-ACP hydro-lyase, EC 4.2.1.0
   13-methyl-3-hydroxy-tetra-decanoyl-ACP ⇌ 13-methyl-trans-tetra-dec-2-enoyl-ACP + H2O  (cytosol)
   Genes: WP_014974809.1 or WP_014974818.1

190. 2-oxo-acid carboxy-lyase (aldehyde-forming), EC 4.1.1.1
   H+ + 2-Oxo acid ⇌ CO2 + RCHO  (cytosol)

191. isopentadecanoyl-Diacylglycerol kinase, EC 2.7.1.107
   1,2-Diisopentadecanoyl-sn-glycerol + ATP ⇌ ADP + 1,2-diisopentadecanoyl-sn-glycerol 3-phosphate  (cytosol)
   Genes: WP_041773218.1

192. isopentadecanoyl-phosphatidate cytidylyltransferase, EC 2.7.7.41
   1,2-diisopentadecanoyl-sn-glycerol 3-phosphate + CTP → PPi + H+ + CDP-1,2-diisopentadecanoylglycerol  (cytosol)
   Genes: WP_014974497.1

193. 3-hydroxyacyl-[acyl-carrier-protein] dehydratase (n-C18:1), EC 4.2.1.61
   (R)-3-hydroxy-cis-vacc-11-enoyl-[acyl-carrier protein] ⇌ trans-3-cis-11-vacceoyl-[acyl-carrier protein] + H2O  (cytosol)
   Genes: WP_014974809.1 or WP_014974818.1

194. Glycerophosphodiester phosphodiesterase (Glycerophosphoglycerol), EC 3.1.4.46
   Glycerophosphoglycerol + H2O → H+ + Glycerol-3-phosphate + Glycerol  (cytosol)
   Genes: WP_150280701.1 or WP_150280490.1

195. acyl-CoA:malonyl-CoA C-acyltransferase (decarboxylating, oxoacyl-, EC 2.3.1.161
   Dihydromonacolin L → 11 NADPH + S-Adenosyl-L-methionine + Acetyl-CoA + 10 H+ + 8 Malonyl-CoA  (cytosol)

196. Methyltransferase, EC 2.1.1.-
   S-Adenosyl-L-methionine + Tetrahydropteroyltri-L-glutamate → S-Adenosyl-homocysteine + H+ + 5-Methyltetrahydropteroyltri-L-glutamate  (cytosol)
   Genes: WP_150280635.1

197. Acetyl-CoA:carbon-dioxide ligase (ADP-forming), EC 6.4.1.2
   Acetyl-CoA + Carboxybiotin-carboxyl-carrier protein → Malonyl-CoA + Holo-[carboxylase]  (cytosol)
   Genes: WP_014974806.1 and WP_150280780.1

198. rxn04341
   7 Malonyl-CoA + 2-Methylbutyryl-CoA + 5 Methylmalonyl-CoA ⇌ 13 CoA + 12 CO2 + 6,8a-Seco-6,8a-deoxy-5-oxoavermectin ''2a'' aglycone  (cytosol)

199. biotin-carboxyl-carrier-protein:carbon-dioxide ligase (ADP-forming), EC 6.3.4.14
   ATP + H2CO3 + Holo-[carboxylase] → ADP + Phosphate + H+ + Carboxybiotin-carboxyl-carrier protein  (cytosol)
   Genes: WP_014974810.1 and WP_135197986.1 and WP_150280781.1

200. Spermidine acetyltransferase (N8), EC 2.3.1.57
   Acetyl-CoA + Spermidine → N8-Acetylspermidine + CoA + H+  (cytosol)
   Genes: WP_014973932.1

201. 6-phospho-beta-D-glucosyl-(1->4)-D-glucose 6-phosphoglucohydrolase, EC 3.2.1.86
   H2O + cellobiose 6-phoshate → D-Glucose + D-glucose-6-phosphate  (cytosol)
   Genes: WP_014973972.1

202. diacylglycerol kinase (n-C18:1), EC 2.7.1.107
   1,2-Diacyl-sn-glycerol dioctadec-11-enoyl + ATP ⇌ ADP + 1,2-dioctadec-11-enoyl-sn-glycerol 3-phosphate  (cytosol)
   Genes: WP_041773218.1

203. CDP-diacylglycerol synthetase (n-C18:1), EC 2.7.7.41
   1,2-dioctadec-11-enoyl-sn-glycerol 3-phosphate + CTP → PPi + H+ + CDP-1,2-dioctadec-11-enoylglycerol  (cytosol)
   Genes: WP_014974497.1

204. PPTT, EC 2.5.1.-, 2.5.1.33
   Isopentenyldiphosphate + pendp → PPi + H+ + all-trans-Hexaprenyl diphosphate  (cytosol)
   Genes: WP_014973713.1

205. trans-hexaprenyltranstransferase, EC 2.5.1.-, 2.5.1.30
   all-trans-Hexaprenyl diphosphate + Isopentenyldiphosphate → PPi + H+ + all-trans-Heptaprenyl diphosphate  (cytosol)
   Genes: WP_014973713.1

206. 6-phospho-beta-glucosidase
   H2O + Salicin-6P → D-glucose-6-phosphate + Saligenin  (cytosol)
   Genes: WP_014973972.1

207. diacylglycerol kinase (n-C12:0), EC 2.7.1.107
   1,2-Diacyl-sn-glycerol didodecanoyl + ATP → ADP + 1,2-didodecanoyl-sn-glycerol 3-phosphate  (cytosol)
   Genes: WP_041773218.1

208. CDP-diacylglycerol synthetase (n-C12:0), EC 2.7.7.41
   1,2-didodecanoyl-sn-glycerol 3-phosphate + CTP → PPi + H+ + CDP-1,2-didodecanoylglycerol  (cytosol)
   Genes: WP_014974497.1

209. aminopeptidase, EC 3.4.13.18
   Ala-Leu + H2O → L-Alanine + L-Leucine  (cytosol)
   Genes: WP_014974193.1 or WP_014974113.1

210. Undecaprenyl-diphospho-N-acetylmuramoyl-(N-acetylglucosamine)-, EC 6.3.1.2
   ATP + NH3 + Undecaprenyl-diphospho-N-acetylmuramoyl--N-acetylglucosamine-L-ala-D-glu-meso-2-6-diaminopimeloyl-D-ala-D-ala → Undecaprenyl-diphospho-N-acetylmuramoyl-(N-acetylglucosamine)-L-alanyl-D-glutaminyl-meso-2,6-diaminopimeloyl-D-alanyl-D-alanine + ADP + Phosphate + H+  (cytosol)
   Genes: WP_014974137.1

211. Acetamide amidohydrolase, EC 3.5.1.4
   Acetamide + H2O → NH3 + Acetate  (cytosol)
   Genes: WP_150280940.1